One subsystem of skm_prot (Jeanne-Got/conquests), a genome-scale metabolic model of an organism or community that the file does not name: 6 reactions and 4 genes.
The model file names no subsystems; reactions are grouped by the subsystem or pathway that their identifiers have in BiGG, VMH, KEGG or MetaCyc, so a group may be only a fragment of its pathway.

reaction | equation | compartment | EC | gene rule | PMID
adenosine kinase, mitochondrial | adenosine + ATP(4-) → ADP(3-) + AMP(2-) + H+ | mitochondrion | 2.7.1.20, 2.7.1.74 | - | -
adenylate kinase, mitochondrial | AMP(2-) + ATP(4-) ⇌ 2 ADP(3-) | mitochondrion | 2.7.4.3 | HGNC:362 or HGNC:363 | -
deoxyadenosine kinase | ATP(4-) + 2'-deoxyadenosine → ADP(3-) + dAMP(2-) + H+ | cytoplasm | 2.7.1.145, 2.7.1.74, 2.7.1.76 | - | -
nucleoside-diphosphate kinase (ATP:dTDP), nuclear | ATP(4-) + dTDP(3-) ⇌ ADP(3-) + dTTP(4-) | nucleus | 2.7.4.6 | HGNC:7849 and HGNC:7850 | -
nucleoside-diphosphate kinase (ATP:dUDP), nuclear | ATP(4-) + dUDP(3-) ⇌ ADP(3-) + dUTP | nucleus | 2.7.4.6 | HGNC:7849 and HGNC:7850 | -
nucleoside-diphosphate kinase (ATP:IDP), nuclear | ATP(4-) + IDP(3-) ⇌ ADP(3-) + ITP(3-) | nucleus | 2.7.4.6 | HGNC:7849 and HGNC:7850 | -

Subsystem: Purine metabolism